One subsystem of AGORA2 Streptococcus agalactiae GB00300, a genome-scale metabolic model of Streptococcus agalactiae GB00300, version 2.01: 24 reactions and 28 genes.

reaction | equation | compartment | EC | gene rule | PMID
homoserine O-trans-acetylase | Acetyl-CoA + L-homoserine <-> O-Acetyl-L-homoserine + Coenzyme A | cytosol | 2.3.1.31 | - | -
O-Acetyl-L-homoserine acetate-lyase | O-Acetyl-L-homoserine + Reduced thioredoxin + thiosulfate(2-) <-> Acetate + proton + L-homocysteine + Sulfite + Oxidized thioredoxin | cytosol | 2.5.1.49 | - | -
cysteine synthase (Thiosulfate) | O-Acetyl-L-serine + Reduced thioredoxin + thiosulfate(2-) <-> Acetate + L-cysteine + proton + Sulfite + Oxidized thioredoxin | cytosol | 2.5.1.47 | SAG0324_RS119750 | -
Cysteine Desulfhydrase | L-cysteine + Water -> Hydrogen sulfide + Ammonium + Pyruvate | cytosol | 4.4.1.1 | SAG0324_RS117540 | -
cysteine synthase | O-Acetyl-L-serine + Hydrogen sulfide -> Acetate + L-cysteine + proton | cytosol | 2.5.1.47 | 1154915.3.549_5.peg | -
3-sulfolactate bisulfite-lyase | 3-Sulfolactate <-> proton + Pyruvate + Sulfite | cytosol | - | SAG0324_RS117270 or gloA | -
3-Mercaptopyruvate:Cyanide Sulfurtransferase | 3-mercaptopyruvate + Sulfite -> Pyruvate + thiosulfate(2-) | cytosol | 2.8.1.2 | SAG0324_RS114045 | -
L-methionine-S-oxide reductase, reversible | L-Methionine Sulfoxide + Reduced thioredoxin <-> Water + L-methionine + Oxidized thioredoxin | cytosol | 1.8.4.13, 1.8.4.14 | SAG0324_RS122270 | -
Methionine Adenosyltransferase | ATP + Water + L-methionine -> S-Adenosyl-L-methionine + hydrogenphosphate + Diphosphate | cytosol | 2.5.1.6 | SAG0324_RS118695 | -
Methyltransferase | 5 Methyltetrahydropteroyltri L glutamate + S-Adenosyl-L-homocysteine + proton <-> S-Adenosyl-L-methionine + Tetrahydropteroyltri L glutamate | cytosol | 2.1.1.- | WP_000241559.1 or SAG0324_RS121895 | -
S-adenosyl-L-methionine:S-adenosyl-L-methionine 3-amino-3-carboxypropyltransferase | 3 S-Adenosyl-L-methionine <-> 3 5-Methylthioadenosine + 4 proton + Nicotianamine | cytosol | - | SAG0324_RS119750 | -
homocysteine S-methyltransferase | S-Adenosyl-L-methionine + L-homocysteine -> S-Adenosyl-L-homocysteine + proton + L-methionine | cytosol | 2.1.1.10 | 1154915.3.2031.peg | -
Adenosylhomocysteinase | S-Adenosyl-L-homocysteine + Water <-> Adenosine + L-homocysteine | cytosol | 3.3.1.1 | WP_000158740.1 or SAG0324_RS120405 or WP_000128173.1 | -
Cystathionine Beta-Synthase | L-homocysteine + L-serine -> L-cystathionine + Water | cytosol | 4.2.1.22 | 1154915.3.549_5.peg | -
cystathionine b-lyase | L-cystathionine + Water -> L-homocysteine + Ammonium + Pyruvate | cytosol | 4.4.1.8 | 1154915.3.1008_18.peg | -
Homocysteine Methyltransferase | L-homocysteine + S-Methyl-L-methionine -> proton + 2 L-methionine | cytosol | 2.1.1.10 | WP_000532333.1 or SAG0324_RS112730 | -
5-MethyltetrahydrofolateL-homocysteine S-methyltransferase | 5-Methyltetrahydrofolate + L-homocysteine <-> proton + L-methionine + 5,6,7,8-Tetrahydrofolate | cytosol | 2.1.1.13 | - | -
5 methyltetrahydropteroyltriglutamate homocysteine S methyltransferase | 5 Methyltetrahydropteroyltri L glutamate + L-homocysteine -> L-methionine + Tetrahydropteroyltri L glutamate | cytosol | 2.1.1.14 | 1154915.3.97_18.peg | -
S-adenosylhomocysteine nucleosidase reversible | S-Adenosyl-L-homocysteine + Water <-> Adenine + S-Ribosyl-L-homocysteine | cytosol | 3.2.2.9 | SAG0324_RS119840 and SAG0324_RS119840 | -
S-ribosylhomocysteine cleavage enzyme | S-Ribosyl-L-homocysteine -> 4,5-dihydroxy-2,3-pentanedione + L-homocysteine | cytosol | 4.4.1.21 | WP_000159885.1 or SAG0324_RS119615 | -
3-Mercaptolactate:NAD+ Oxidoreductase | 3-Mercaptolactate + Nicotinamide adenine dinucleotide <-> proton + 3-mercaptopyruvate + Nicotinamide adenine dinucleotide - reduced | cytosol | 1.1.1.27 | SAG0324_RS113595 or WP_000197056.1 or QOR44_RS04470 or SAG0324_RS117405 | -
3-Mercaptopyruvate Sulfurtransferase | hydrogen cyanide + 3-mercaptopyruvate -> proton + Pyruvate + thiocyanate | cytosol | 2.8.1.2 | SAG0324_RS114045 | -
Serine acetyltransferase (EC 2.3.1.30) | Acetyl-CoA + L-serine -> O-Acetyl-L-serine + Coenzyme A | cytosol | 2.3.1.30 | 1154915.3.1517_1.peg | -
L-Serine Ammonia-Lyase Ec:4.3.1.17 | L-serine -> Ammonium + Pyruvate | cytosol | 4.3.1.17 | SAG0324_RS116080 and SAG0324_RS116085 | -

Genes: WP_000241559.1, SAG0324_RS121895, WP_000158740.1, SAG0324_RS120405, WP_000128173.1, SAG0324_RS119840, SAG0324_RS119750, SAG0324_RS117540, 1154915.3.549_5.peg, 1154915.3.1008_18.peg, 1154915.3.2031.peg, WP_000532333.1, SAG0324_RS112730, SAG0324_RS114045, SAG0324_RS113595, WP_000197056.1, QOR44_RS04470, SAG0324_RS117405, SAG0324_RS118695, SAG0324_RS122270, 1154915.3.97_18.peg, WP_000159885.1, SAG0324_RS119615, 1154915.3.1517_1.peg, SAG0324_RS117270, gloA, SAG0324_RS116080, SAG0324_RS116085

Subsystem: Methionine and cysteine metabolism